One subsystem of Gut microbiome atlas model msp_0598, a genome-scale metabolic model of Prevotella sp. CAG:1092 (metagenomic species pangenome msp_0598): 10 reactions.
The model file names no subsystems; reactions are grouped by the subsystem or pathway that their identifiers have in BiGG, VMH, KEGG or MetaCyc, so a group may be only a fragment of its pathway.

1. 4-Hydroxy-2-oxoglutarate glyoxylate-lyase, EC 4.1.3.16, 4.1.1.3, 4.1.2.14
   4-Hydroxy-2-oxoglutarate -> Pyruvate + Glyoxalate  (cytosol)

2. Glycolate:NAD+ oxidoreductase, EC 1.1.1.26, 1.1.1.29
   NADH + Glyoxalate + H+ -> NAD + Glycolate  (cytosol)

3. (S)-2-Hydroxy-acid:oxygen 2-oxidoreductase, EC 1.1.3.15
   O2 + Glycolate -> H2O2 + Glyoxalate  (cytosol)

4. 10-Formyltetrahydrofolate amidohydrolase, EC 3.5.1.10
   H2O + 10-Formyltetrahydrofolate -> Formate + H+ + Tetrahydrofolate  (cytosol)

5. Formate:NAD+ oxidoreductase, EC 1.2.1.2
   NAD + Formate -> NADH + CO2  (cytosol)

6. glycine synthase, EC 2.1.2.10
   NAD + Glycine + Tetrahydrofolate <-> NADH + CO2 + NH3 + 5-10-Methylenetetrahydrofolate  (cytosol)

7. 2-Phosphoglycolate phosphohydrolase, EC 3.1.3.18
   H2O + 2-Phosphoglycolate -> Phosphate + H+ + Glycolate  (cytosol)

8. Glycol:NAD+ oxidoreductase, EC 1.1.1.77
   NAD + 1,2-Ethanediol <-> NADH + H+ + Glycolaldehyde  (cytosol)

9. glycolaldehyde:NAD+ oxidoreductase, EC 1.2.1.21
   H2O + NAD + Glycolaldehyde -> NADH + 2 H+ + Glycolate  (cytosol)

10. L-Glutamate:ferredoxin oxidoreductase (transaminating), EC 1.4.7.1
   2-Oxoglutarate + L-Glutamine + 2 H+ + 2 Reducedferredoxin -> 2 L-Glutamate + 2 Oxidizedferredoxin  (cytosol)

Subsystem: Glyoxylate and dicarboxylate metabolism